sucrose degradation IV (sucrose phosphorylase) in an organism or community that the file does not name
Subsystem of output_pathwaytools_UTI89 (PaulineGHG/aucomana), a genome-scale metabolic model of an organism or community that the file does not name. It holds 4 reactions and 5 genes.

1. putative sucrose phosphorylase
   sucrose + phosphate => β-D-fructofuranose + α-D-glucopyranose 1-phosphate  (cytosol)
   Genes: UTI89_C1579

2. hypothetical protein
   β-D-fructofuranose + ATP => H+ + β-D-fructofuranose 6-phosphate + ADP  (cytosol)
   Genes: (UTI89_C3698) or (UTI89_C3691)

3. glucose-6-phosphate isomerase
   D-glucopyranose 6-phosphate <=> β-D-fructofuranose 6-phosphate  (cytosol)
   Genes: UTI89_C4593

4. phosphoglucomutase
   α-D-glucopyranose 1-phosphate <=> D-glucopyranose 6-phosphate  (cytosol)
   Genes: UTI89_C0693

Genes: UTI89_C3698, UTI89_C3691, UTI89_C4593, UTI89_C0693, UTI89_C1579